One subsystem of SRR9222363.asm1 (Gibbons-Lab/2021_microbiome_course_data), a genome-scale metabolic model of an organism or community that the file does not name: 5 reactions and 6 genes.
The model file names no subsystems; reactions are grouped by the subsystem or pathway that their identifiers have in BiGG, VMH, KEGG or MetaCyc, so a group may be only a fragment of its pathway.

reaction | equation | compartment | EC | gene rule | PMID
GABA transport via ABC system  periplasm | 4-Aminobutanoate [periplasm] + ATP [cytosol] + H2O [cytosol] -> 4-Aminobutanoate [cytosol] + ADP [cytosol] + H+ [cytosol] + Phosphate [cytosol] | several | - | k141_144_25 and k141_144_26 | -
L Alaninylglutamate  LalaLglu  transport via ABC system  periplasm | L-alanine-L-glutamate [periplasm] + ATP [cytosol] + H2O [cytosol] -> L-alanine-L-glutamate [cytosol] + ADP [cytosol] + H+ [cytosol] + Phosphate [cytosol] | several | - | k141_80_296 | -
Carnosine transport via ABC system  periplasm | ATP [cytosol] + L-Carnosine [periplasm] + H2O [cytosol] -> ADP [cytosol] + L-Carnosine [cytosol] + H+ [cytosol] + Phosphate [cytosol] | several | - | k141_80_296 | -
Phenylacetaldehyde transport via ABC system  periplasm | ATP [cytosol] + H2O [cytosol] + Phenylacetaldehyde [periplasm] -> ADP [cytosol] + H+ [cytosol] + Phenylacetaldehyde [cytosol] + Phosphate [cytosol] | several | - | k141_80_322 | -
Siroheme transport via ABC system  periplasm to cytosol | ATP [cytosol] + H2O [cytosol] + Siroheme [periplasm] -> ADP [cytosol] + H+ [cytosol] + Phosphate [cytosol] + Siroheme [cytosol] | several | - | k141_84_174 and k141_84_183 | -

Genes: k141_144_25, k141_144_26, k141_80_296, k141_80_322, k141_84_174, k141_84_183

Subsystem: Transport, ABC system